Microbial metabolism in diverse environments - Ureaplasma urealyticum
KEGG pathway uue01120
Organism: Ureaplasma urealyticum (Prokaryotes > Bacteria > Mycoplasmatota > Ureaplasma)
The steps and any description are KEGG's general ones. This genome's genes are matched to them by orthology.
Class: Pathway map

Phosphate acetyltransferase-acetate kinase pathway, acetyl-CoA => acetate (module M00579, complete in this genome)
Step 1: Acetyl-CoA <=> Acetyl phosphate. Acetyl-CoA + Orthophosphate <=> CoA + Acetyl phosphate (R00230, EC 2.3.1.8). Catalysed by phosphate acetyltransferase: UUR10_0072.
Step 2: Acetyl phosphate <=> Acetate. ATP + Acetate <=> ADP + Acetyl phosphate (R00315, EC 2.7.2.1). Catalysed by acetate kinase: ackA (UUR10_0541).

Reductive pentose phosphate cycle (Calvin cycle) (module M00165, partly present)
Step 1: CO2 + D-Ribulose 1,5-bisphosphate <=> 3-Phospho-D-glycerate. Reaction R00024. No gene is listed for this step.
Step 2: 3-Phospho-D-glycerate <=> 3-Phospho-D-glyceroyl phosphate. ATP + 3-Phospho-D-glycerate <=> ADP + 3-Phospho-D-glyceroyl phosphate (R01512, EC 2.7.2.3). Catalysed by phosphoglycerate kinase: pgk (UUR10_0277).
Step 3: 3-Phospho-D-glyceroyl phosphate <=> D-Glyceraldehyde 3-phosphate. Reaction R01061 or R01063. No gene is listed for this step.
Step 4: D-Glyceraldehyde 3-phosphate <=> Glycerone phosphate (R01015, EC 5.3.1.1). Catalysed by triosephosphate isomerase (TIM): tpiA (UUR10_0172).
Step 5: D-Glyceraldehyde 3-phosphate + Glycerone phosphate <=> D-Fructose 1,6-bisphosphate. D-Fructose 1,6-bisphosphate <=> Glycerone phosphate + D-Glyceraldehyde 3-phosphate (R01068, EC 4.1.2.13). Catalysed by fructose-bisphosphate aldolase, class II: fba (UUR10_0701).
Step 6: D-Fructose 1,6-bisphosphate <=> D-Fructose 6-phosphate. Reaction R00762. No gene is listed for this step.
Step 7: D-Fructose 6-phosphate + D-Glyceraldehyde 3-phosphate <=> D-Erythrose 4-phosphate + D-Xylulose 5-phosphate (R01067, EC 2.2.1.1). Catalysed by transketolase: tkt (UUR10_0690).
Step 8: D-Erythrose 4-phosphate + Glycerone phosphate <=> Sedoheptulose 1,7-bisphosphate. Sedoheptulose 1,7-bisphosphate <=> Glycerone phosphate + D-Erythrose 4-phosphate (R01829, EC 4.1.2.13). Catalysed by fructose-bisphosphate aldolase, class II: fba.
Step 9: From the product of step 7: D-Erythrose 4-phosphate + D-Fructose 6-phosphate <=> Sedoheptulose 7-phosphate + D-Glyceraldehyde 3-phosphate. Reaction R08575. No gene is listed for this step.
Step 10: From the product of step 8: Sedoheptulose 1,7-bisphosphate <=> Sedoheptulose 7-phosphate. Reaction R01845. No gene is listed for this step.
Step 11: Sedoheptulose 7-phosphate + D-Glyceraldehyde 3-phosphate <=> D-Ribose 5-phosphate + D-Xylulose 5-phosphate (R01641, EC 2.2.1.1). Catalysed by transketolase: tkt.
Step 12: D-Ribose 5-phosphate <=> D-Ribulose 5-phosphate (R01056, EC 5.3.1.6). Catalysed by ribose 5-phosphate isomerase B: UUR10_0006.
Step 13: From the product of step 11: D-Xylulose 5-phosphate <=> D-Ribulose 5-phosphate. D-Ribulose 5-phosphate <=> D-Xylulose 5-phosphate (R01529, EC 5.1.3.1). Catalysed by ribulose-phosphate 3-epimerase: UUR10_0491.
Step 14: D-Ribulose 5-phosphate <=> D-Ribulose 1,5-bisphosphate. Reaction R01523. No gene is listed for this step.

Further reactions
* 2-Phospho-D-glycerate <=> Phosphoenolpyruvate. 2-Phospho-D-glycerate <=> Phosphoenolpyruvate + H2O (R00658, EC 4.2.1.11). Catalysed by enolase 1/2/3: eno (UUR10_0175).
* Formate + Tetrahydrofolate <=> 10-Formyltetrahydrofolate. Tetrahydrofolate + Formate + ATP <=> ADP + Orthophosphate + 10-Formyltetrahydrofolate (R00943, EC 6.3.4.3). Catalysed by formate--tetrahydrofolate ligase: fhs (UUR10_0215).
* 10-Formyltetrahydrofolate <=> 5,10-Methenyltetrahydrofolate. 5,10-Methenyltetrahydrofolate + H2O <=> 10-Formyltetrahydrofolate + H+ (R01655, EC 3.5.4.9). Catalysed by methylenetetrahydrofolate dehydrogenase (NADP+) / methenyltetrahydrofolate cyclohydrolase: UUR10_0344.
* 5,10-Methenyltetrahydrofolate <=> 5,10-Methylenetetrahydrofolate. 5,10-Methylenetetrahydrofolate + NADP+ <=> 5,10-Methenyltetrahydrofolate + NADPH (R01220, EC 1.5.1.5). Catalysed by methylenetetrahydrofolate dehydrogenase (NADP+) / methenyltetrahydrofolate cyclohydrolase: UUR10_0344.
* D-Fructose 6-phosphate <=> D-Fructose 1,6-bisphosphate. ATP + D-Fructose 6-phosphate <=> ADP + D-Fructose 1,6-bisphosphate (R00756, EC 2.7.1.11). Catalysed by 6-phosphofructokinase 1: UUR10_0176.
* Pyruvate <=> Phosphoenolpyruvate. ATP + Pyruvate <=> ADP + Phosphoenolpyruvate (R00200, EC 2.7.1.40). Catalysed by pyruvate kinase: pyk (UUR10_0177).
* L-Glutamate <=> L-Glutamyl-tRNA(Glu). tRNA(Glu) + L-Glutamate + ATP <=> L-Glutamyl-tRNA(Glu) + Diphosphate + AMP (R05578, EC 6.1.1.17, 6.1.1.24). Catalysed by glutamyl-tRNA synthetase: gltX (UUR10_0704).
* D-Glyceraldehyde 3-phosphate <=> 3-Phospho-D-glycerate. D-Glyceraldehyde 3-phosphate + NADP+ + H2O <=> 3-Phospho-D-glycerate + NADPH + H+ (R01058, EC 1.2.1.9). Catalysed by glyceraldehyde-3-phosphate dehydrogenase (NADP+): UUR10_0371.
* D-Ribose 5-phosphate <=> 5-Phospho-alpha-D-ribose 1-diphosphate. ATP + D-Ribose 5-phosphate <=> AMP + 5-Phospho-alpha-D-ribose 1-diphosphate (R01049, EC 2.7.6.1). Catalysed by ribose-phosphate pyrophosphokinase: prs (UUR10_0183).
* 2-Phospho-D-glycerate <=> 3-Phospho-D-glycerate (R01518, EC 5.4.2.12). Catalysed by 2,3-bisphosphoglycerate-independent phosphoglycerate mutase: gpmI (UUR10_0173).
* Urea <=> HCO3- + Ammonia. Urea + 2 H2O <=> HCO3- + 2 Ammonia (R13420, EC 3.5.1.5). Catalysed by urease subunit alpha: ureC (UUR10_0477); urease subunit beta: ureB (UUR10_0478); urease subunit gamma: ureA (UUR10_0479).
* 3'-Phosphoadenylyl sulfate <=> Adenylyl sulfate. 3'-Phosphoadenylyl sulfate + H2O <=> Adenylyl sulfate + Orthophosphate (R00508, EC 3.1.3.7). Catalysed by bifunctional oligoribonuclease and PAP phosphatase NrnA: UUR10_0462.
* D-Fructose 1-phosphate <=> Glycerone phosphate. D-Fructose 1-phosphate <=> Glycerone phosphate + D-Glyceraldehyde (R02568, EC 4.1.2.13). Catalysed by fructose-bisphosphate aldolase, class II: fba.
* D-Allose 6-phosphate <=> D-Allulose 6-phosphate (R09030, EC 5.3.1.6). Catalysed by ribose 5-phosphate isomerase B: UUR10_0006.

Modules complete in this genome
* Phosphate acetyltransferase-acetate kinase pathway, acetyl-CoA => acetate (M00579)
